One subsystem of AGORA2 Lactobacillus jensenii 27 2 CHN, a genome-scale metabolic model of Lactobacillus jensenii 27 2 CHN, version 2.01: 90 reactions and 1 gene.
Reactions are grouped by the subsystem they have in other AGORA2 strains.

1. 3-hydroxyacyl-CoA dehydrogenase (acetoacetyl-CoA), EC 1.1.1.35
   Acetoacetyl-CoA + H+ + NADH <-> (S)-3-hydroxybutanoyl-CoA(4-) + NAD+  (cytoplasm)
   Genes: (unknown gene and HMPREF0525_RS05600) or HMPREF0525_RS05600

2. 3-hydroxyacyl-CoA dehydrogenase (3-oxohexanoyl-CoA), EC 1.1.1.35
   3-Oxohexanoyl-CoA + H+ + NADH <-> (S)-3-Hydroxyhexanoyl-CoA + NAD+  (cytoplasm)
   Genes: (unknown gene and HMPREF0525_RS05600) or HMPREF0525_RS05600

3. 3-hydroxyacyl-CoA dehydrogenase (3-oxooctanoyl-CoA), EC 1.1.1.35
   3-Oxooctanoyl-CoA + H+ + NADH <-> (S)-3-Hydroxyoctanoyl-CoA + NAD+  (cytoplasm)
   Genes: (unknown gene and HMPREF0525_RS05600) or HMPREF0525_RS05600

4. 3-hydroxyacyl-CoA dehydrogenase (3-oxodecanoyl-CoA), EC 1.1.1.35
   3-Oxodecanoyl-CoA + H+ + NADH <-> (S)-3-Hydroxydecanoyl-CoA + NAD+  (cytoplasm)
   Genes: (HMPREF0525_RS05600 and unknown gene) or HMPREF0525_RS05600

5. 3-hydroxyacyl-CoA dehydrogenase (3-oxododecanoyl-CoA), EC 1.1.1.35
   3-Oxododecanoyl-CoA + H+ + NADH <-> (S)-3-Hydroxydodecanoyl-CoA + NAD+  (cytoplasm)
   Genes: (HMPREF0525_RS05600 and unknown gene) or HMPREF0525_RS05600

6. 3-hydroxyacyl-CoA dehydrogenase (3-oxotetradecanoyl-CoA), EC 1.1.1.35
   3-Oxotetradecanoyl-CoA + H+ + NADH <-> (S)-3-Hydroxytetradecanoyl-CoA + NAD+  (cytoplasm)
   Genes: (HMPREF0525_RS05600 and unknown gene) or HMPREF0525_RS05600

7. 3-hydroxyacyl-CoA dehydrogenase (3-oxohexadecanoyl-CoA), EC 1.1.1.35
   3-oxopalmitoyl-CoA(4-) + H+ + NADH <-> (S)-3-Hydroxyhexadecanoyl-CoA + NAD+  (cytoplasm)
   Genes: (HMPREF0525_RS05600 and unknown gene) or HMPREF0525_RS05600

8. 3-hydroxyacyl-CoA dehydrogenase (2-Methylacetoacetyl-CoA), EC 1.1.1.35
   (2S,3S)-3-hydroxy-2-methylbutanoyl-CoA(4-) + NAD+ <-> 2-methylacetoacetyl-CoA(4-) + H+ + NADH  (cytoplasm)
   Genes: (unknown gene and HMPREF0525_RS05600) or HMPREF0525_RS05600

9. 3-hydroxyadipyl-CoA dehydrogenase (NADH), EC 1.1.1.35
   (3S)-3-Hydroxyadipyl-CoA + NAD+ -> H+ + NADH + 3-Oxoadipyl-CoA  (cytoplasm)
   Genes: (HMPREF0525_RS05600 and unknown gene) or HMPREF0525_RS05600

10. 3-hydroxyacyl-[acyl-carrier-protein] dehydratase (n-C10:0), EC 4.2.1.59
   (R)-3-Hydroxydecanoyl-[acyl-carrier protein] -> H2O + trans-Dec-2-enoyl-[acyl-carrier protein]  (cytoplasm)

11. enoyl-[acyl-carrier-protein] reductase (NADH) (n-C10:0), EC 1.3.1.9
   H+ + NADH + trans-Dec-2-enoyl-[acyl-carrier protein] -> Decanoyl-ACP (n-C10:0ACP) + NAD+  (cytoplasm)

12. 3-oxoacyl-[acyl-carrier-protein] synthase (n-C12:0), EC 2.3.1.41
   Decanoyl-ACP (n-C10:0ACP) + H+ + Malonyl-[acyl-carrier protein] -> 3-Oxododecanoyl-[acyl-carrier protein] + acyl carrier protein + CO2  (cytoplasm)

13. 3-oxoacyl-[acyl-carrier-protein] reductase (n-C12:0), EC 1.1.1.100
   3-Oxododecanoyl-[acyl-carrier protein] + H+ + NADPH <-> (R)-3-Hydroxydodecanoyl-[acyl-carrier protein] + NADP+  (cytoplasm)

14. 3-hydroxyacyl-[acyl-carrier-protein] dehydratase (n-C12:0), EC 4.2.1.59
   (R)-3-Hydroxydodecanoyl-[acyl-carrier protein] -> H2O + trans-Dodec-2-enoyl-[acyl-carrier protein]  (cytoplasm)

15. enoyl-[acyl-carrier-protein] reductase (NADH) (n-C12:0), EC 1.3.1.9
   H+ + NADH + trans-Dodec-2-enoyl-[acyl-carrier protein] -> Dodecanoyl-ACP (n-C12:0ACP) + NAD+  (cytoplasm)

16. 3-oxoacyl-[acyl-carrier-protein] synthase (n-C14:0), EC 2.3.1.41
   Dodecanoyl-ACP (n-C12:0ACP) + H+ + Malonyl-[acyl-carrier protein] -> 3-Oxotetradecanoyl-[acyl-carrier protein] + acyl carrier protein + CO2  (cytoplasm)

17. 3-oxoacyl-[acyl-carrier-protein] reductase (n-C14:0), EC 1.1.1.100
   3-Oxotetradecanoyl-[acyl-carrier protein] + H+ + NADPH <-> (R)-3-Hydroxytetradecanoyl-[acyl-carrier protein] + NADP+  (cytoplasm)

18. 3-hydroxyacyl-[acyl-carrier-protein] dehydratase (n-C14:0), EC 4.2.1.59
   (R)-3-Hydroxytetradecanoyl-[acyl-carrier protein] -> H2O + trans-Tetradec-2-enoyl-[acyl-carrier protein]  (cytoplasm)

19. enoyl-[acyl-carrier-protein] reductase (NADH) (n-C14:0), EC 1.3.1.9
   H+ + NADH + trans-Tetradec-2-enoyl-[acyl-carrier protein] -> Myristoyl-ACP (n-C14:0ACP) + NAD+  (cytoplasm)

20. 3-oxoacyl-[acyl-carrier-protein] synthase (n-C16:0), EC 2.3.1.41
   H+ + Malonyl-[acyl-carrier protein] + Myristoyl-ACP (n-C14:0ACP) -> 3-Oxohexadecanoyl-[acyl-carrier protein] + acyl carrier protein + CO2  (cytoplasm)

21. 3-oxoacyl-[acyl-carrier-protein] reductase (n-C16:0), EC 1.1.1.100
   3-Oxohexadecanoyl-[acyl-carrier protein] + H+ + NADPH <-> R-3-hydroxypalmitoyl-[acyl-carrier protein] + NADP+  (cytoplasm)

22. 3-hydroxyacyl-[acyl-carrier-protein] dehydratase (n-C16:0), EC 4.2.1.59
   R-3-hydroxypalmitoyl-[acyl-carrier protein] -> H2O + trans-Hexadec-2-enoyl-[acyl-carrier protein]  (cytoplasm)

23. enoyl-[acyl-carrier-protein] reductase (NADH) (n-C16:0), EC 1.3.1.9
   H+ + NADH + trans-Hexadec-2-enoyl-[acyl-carrier protein] -> NAD+ + Palmitoyl-ACP (n-C16:0ACP)  (cytoplasm)

24. 3-oxoacyl-[acyl-carrier-protein] synthase (n-C18:0), EC 2.3.1.41
   H+ + Malonyl-[acyl-carrier protein] + Palmitoyl-ACP (n-C16:0ACP) -> 3-Oxooctadecanoyl-[acyl-carrier protein] + acyl carrier protein + CO2  (cytoplasm)

25. 3-oxoacyl-[acyl-carrier-protein] reductase (n-C18:0), EC 1.1.1.100
   3-Oxooctadecanoyl-[acyl-carrier protein] + H+ + NADPH <-> (R)-3-Hydroxyoctadecanoyl-[acyl-carrier protein] + NADP+  (cytoplasm)

26. 3-hydroxyacyl-[acyl-carrier-protein] dehydratase (n-C18:0), EC 4.2.1.59
   (R)-3-Hydroxyoctadecanoyl-[acyl-carrier protein] -> H2O + trans-octadec-2-enoyl-[acyl-carrier protein]  (cytoplasm)

27. enoyl-[acyl-carrier-protein] reductase (NADH) (n-C18:0), EC 1.3.1.9
   H+ + NADH + trans-octadec-2-enoyl-[acyl-carrier protein] -> NAD+ + Octadecanoyl-ACP (n-C18:0ACP)  (cytoplasm)

28. Fatty acid biosynthesis (n-C18:0), reversed
   7 acyl carrier protein + 7 CO2 + 8 H2O + 16 NADP+ + Octadecanoyl-ACP (n-C18:0ACP) -> Acetoacetyl-ACP + 23 H+ + 7 Malonyl-[acyl-carrier protein] + 16 NADPH  (cytoplasm)

29. 3-oxoacyl-[acyl-carrier-protein] reductase (n-C4:0), EC 1.1.1.100
   Acetoacetyl-ACP + H+ + NADPH <-> (3R)-3-Hydroxyacyl-[acyl-carrier protein] + NADP+  (cytoplasm)

30. 3-hydroxyacyl-[acyl-carrier-protein] dehydratase (n-C4:0), EC 4.2.1.59
   (3R)-3-Hydroxyacyl-[acyl-carrier protein] -> But-2-enoyl-[acyl-carrier protein] + H2O  (cytoplasm)

31. enoyl-[acyl-carrier-protein] reductase (NADH) (n-C4:0), EC 1.3.1.9
   But-2-enoyl-[acyl-carrier protein] + H+ + NADH -> Butyryl-ACP (n-C4:0ACP) + NAD+  (cytoplasm)

32. 3-oxoacyl-[acyl-carrier-protein] synthase (n-C6:0), EC 2.3.1.41
   Butyryl-ACP (n-C4:0ACP) + H+ + Malonyl-[acyl-carrier protein] -> 3-Oxohexanoyl-[acyl-carrier protein] + acyl carrier protein + CO2  (cytoplasm)

33. 3-oxoacyl-[acyl-carrier-protein] reductase (n-C6:0), EC 1.1.1.100
   3-Oxohexanoyl-[acyl-carrier protein] + H+ + NADPH <-> (R)-3-Hydroxyhexanoyl-[acyl-carrier protein] + NADP+  (cytoplasm)

34. 3-hydroxyacyl-[acyl-carrier-protein] dehydratase (n-C6:0), EC 4.2.1.59
   (R)-3-Hydroxyhexanoyl-[acyl-carrier protein] -> H2O + trans-Hex-2-enoyl-[acyl-carrier protein]  (cytoplasm)

35. enoyl-[acyl-carrier-protein] reductase (NADH) (n-C6:0), EC 1.3.1.9
   H+ + NADH + trans-Hex-2-enoyl-[acyl-carrier protein] -> Hexanoyl-ACP (n-C6:0ACP) + NAD+  (cytoplasm)

36. 3-oxoacyl-[acyl-carrier-protein] synthase (n-C8:0), EC 2.3.1.41
   H+ + Hexanoyl-ACP (n-C6:0ACP) + Malonyl-[acyl-carrier protein] -> 3-Oxooctanoyl-[acyl-carrier protein] + acyl carrier protein + CO2  (cytoplasm)

37. 3-oxoacyl-[acyl-carrier-protein] reductase (n-C8:0), EC 1.1.1.100
   3-Oxooctanoyl-[acyl-carrier protein] + H+ + NADPH <-> (R)-3-Hydroxyoctanoyl-[acyl-carrier protein] + NADP+  (cytoplasm)

38. 3-hydroxyacyl-[acyl-carrier-protein] dehydratase (n-C8:0), EC 4.2.1.59
   (R)-3-Hydroxyoctanoyl-[acyl-carrier protein] -> H2O + trans-Oct-2-enoyl-[acyl-carrier protein]  (cytoplasm)

39. enoyl-[acyl-carrier-protein] reductase (NADH) (n-C8:0), EC 1.3.1.9
   H+ + NADH + trans-Oct-2-enoyl-[acyl-carrier protein] -> NAD+ + Octanoyl-ACP (n-C8:0ACP)  (cytoplasm)

40. 3-oxoacyl-[acyl-carrier-protein] synthase (n-C10:0), EC 2.3.1.41
   H+ + Malonyl-[acyl-carrier protein] + Octanoyl-ACP (n-C8:0ACP) -> 3-Oxodecanoyl-[acyl-carrier protein] + acyl carrier protein + CO2  (cytoplasm)

41. 3-oxoacyl-[acyl-carrier-protein] reductase (n-C10:0), EC 1.1.1.100
   3-Oxodecanoyl-[acyl-carrier protein] + H+ + NADPH <-> (R)-3-Hydroxydecanoyl-[acyl-carrier protein] + NADP+  (cytoplasm)

42. 10-methyl-dodecanoyl-ACPmalonyl-[acyl-carrier-protein] C-acyltransferase (decarboxylating), EC 2.3.1.41
   10-methyl-dodecanoyl-ACP + H+ + Malonyl-[acyl-carrier protein] -> 12-methyl-3-oxo-tetra-decanoyl-ACP + acyl carrier protein + CO2  (cytoplasm)

43. 12-methyl-3-oxo-tetra-decanoyl-ACPNADP+ oxidoreductase, EC 1.1.1.100
   12-methyl-3-oxo-tetra-decanoyl-ACP + H+ + NADPH <-> 12-methyl-3-hydroxy-tetra-decanoyl-ACP + NADP+  (cytoplasm)

44. 12-methyl-3-hydroxy-tetra-decanoyl-ACP hydro-lyase, EC 4.2.1.59
   12-methyl-3-hydroxy-tetra-decanoyl-ACP -> 12-methyl-trans-tetra-dec-2-enoyl-ACP + H2O  (cytoplasm)

45. 12-methyl-trans-tetra-dec-2-enoyl-ACPNAD+ oxidoreductase (A-specific), EC 1.3.1.9
   12-methyl-trans-tetra-dec-2-enoyl-ACP + H+ + NADH -> 12-methyl-tetra-decanoyl-ACP + NAD+  (cytoplasm)

46. 12-methyl-tetra-decanoyl-ACPmalonyl-[acyl-carrier-protein] C-acyltransferase (decarboxylating), EC 2.3.1.41
   12-methyl-tetra-decanoyl-ACP + H+ + Malonyl-[acyl-carrier protein] -> 14-methyl-3-oxo-hexa-decanoyl-ACP + acyl carrier protein + CO2  (cytoplasm)

47. 14-methyl-3-oxo-hexa-decanoyl-ACPNADP+ oxidoreductase, EC 1.1.1.100
   14-methyl-3-oxo-hexa-decanoyl-ACP + H+ + NADPH <-> 14-methyl-3-hydroxy-hexa-decanoyl-ACP + NADP+  (cytoplasm)

48. 14-methyl-3-hydroxy-hexa-decanoyl-ACP hydro-lyase, EC 4.2.1.59
   14-methyl-3-hydroxy-hexa-decanoyl-ACP -> 14-methyl-trans-hexa-dec-2-enoyl-ACP + H2O  (cytoplasm)

49. 14mtpalm2eACP[c][e]:nad[c]P+ oxidoreductase (A-specific), EC 1.3.1.10
   14-methyl-trans-hexa-dec-2-enoyl-ACP + H+ + NADPH -> 14-methyl-hexa-decanoyl-ACP + NADP+  (cytoplasm)

50. 11-methyl-dodecanoyl-ACPmalonyl-[acyl-carrier-protein] C-acyltransferase (decarboxylating), EC 2.3.1.41
   11-methyl-dodecanoyl-ACP + H+ + Malonyl-[acyl-carrier protein] -> 13-methyl-3-oxo-tetra-decanoyl-ACP + acyl carrier protein + CO2  (cytoplasm)

51. 13-methyl-3-oxo-tetra-decanoyl-ACPNADP+ oxidoreductase, EC 1.1.1.100
   13-methyl-3-oxo-tetra-decanoyl-ACP + H+ + NADPH <-> 13-methyl-3-hydroxy-tetra-decanoyl-ACP + NADP+  (cytoplasm)

52. 13-methyl-3-hydroxy-tetra-decanoyl-ACP hydro-lyase, EC 4.2.1.59
   13-methyl-3-hydroxy-tetra-decanoyl-ACP -> 13-methyl-trans-tetra-dec-2-enoyl-ACP + H2O  (cytoplasm)

53. 13-methyl-trans-tetra-dec-2-enoyl-ACPNAD+ oxidoreductase (A-specific), EC 1.3.1.9
   13-methyl-trans-tetra-dec-2-enoyl-ACP + H+ + NADH -> 13-methyl-tetra-decanoyl-ACP + NAD+  (cytoplasm)

54. 13-methyl-tetra-decanoyl-ACPmalonyl-[acyl-carrier-protein] C-acyltransferase (decarboxylating), EC 2.3.1.41
   13-methyl-tetra-decanoyl-ACP + H+ + Malonyl-[acyl-carrier protein] -> 15-methyl-3-oxo-hexa-decanoyl-ACP + acyl carrier protein + CO2  (cytoplasm)

55. 15-methyl-3-oxo-hexa-decanoyl-ACPNADP+ oxidoreductase, EC 1.1.1.100
   15-methyl-3-oxo-hexa-decanoyl-ACP + H+ + NADPH <-> 15-methyl-3-hydroxy-hexa-decanoyl-ACP + NADP+  (cytoplasm)

56. 15-methyl-3-hydroxy-hexa-decanoyl-ACP hydro-lyase, EC 4.2.1.59
   15-methyl-3-hydroxy-hexa-decanoyl-ACP -> 15-methyl-trans-hexa-dec-2-enoyl-ACP + H2O  (cytoplasm)

57. 15mtpalm2eACP[c][e]:nad[c]P+ oxidoreductase (A-specific), EC 1.3.1.10
   15-methyl-trans-hexa-dec-2-enoyl-ACP + H+ + NADPH -> 15-methyl-hexa-decanoyl-ACP + NADP+  (cytoplasm)

58. 3-methylbutanoyl-ACPmalonyl-[acyl-carrier-protein] C-acyltransferase (decarboxylating), EC 2.3.1.41
   3-methylbutanoyl-ACP,isovaleryl-ACP + H+ + Malonyl-[acyl-carrier protein] -> 5-methyl-3-oxo-hexanoyl-ACP + acyl carrier protein + CO2  (cytoplasm)

59. 5-methyl-3-oxo-hexanoyl-ACPNADP+ oxidoreductase, EC 1.1.1.100
   5-methyl-3-oxo-hexanoyl-ACP + H+ + NADPH <-> 5-methyl-3-hydroxy-hexanoyl-ACP + NADP+  (cytoplasm)

60. 5-methyl-3-hydroxy-hexanoyl-ACP hydro-lyase, EC 4.2.1.59
   5-methyl-3-hydroxy-hexanoyl-ACP -> 5-methyl-trans-hex-2-enoyl-ACP + H2O  (cytoplasm)

61. 5mthex2eACP[c][e]:nad[c]P+ oxidoreductase (A-specific), EC 1.3.1.10
   5-methyl-trans-hex-2-enoyl-ACP + H+ + NADPH -> 5-methyl-hexanoyl-ACP + NADP+  (cytoplasm)

62. 5-methyl-hexanoyl-ACPmalonyl-[acyl-carrier-protein] C-acyltransferase (decarboxylating), EC 2.3.1.41
   5-methyl-hexanoyl-ACP + H+ + Malonyl-[acyl-carrier protein] -> 7-methyl-3-oxo-octanoyl-ACP + acyl carrier protein + CO2  (cytoplasm)

63. 7-methyl-3-oxo-octanoyl-ACPNADP+ oxidoreductase, EC 1.1.1.100
   7-methyl-3-oxo-octanoyl-ACP + H+ + NADPH <-> 7-methyl-3-hydroxy-octanoyl-ACP + NADP+  (cytoplasm)

64. 7-methyl-3-hydroxy-octanoyl-ACP hydro-lyase, EC 4.2.1.59
   7-methyl-3-hydroxy-octanoyl-ACP -> 7-methyl-trans-oct-2-enoyl-ACP + H2O  (cytoplasm)

65. 7mtoct2eACP[c][e]:nad[c]P+ oxidoreductase (A-specific), EC 1.3.1.10
   7-methyl-trans-oct-2-enoyl-ACP + H+ + NADPH -> 7-methyl-octanoyl-ACP + NADP+  (cytoplasm)

66. 7-methyl-octanoyl-ACPmalonyl-[acyl-carrier-protein] C-acyltransferase (decarboxylating), EC 2.3.1.41
   7-methyl-octanoyl-ACP + H+ + Malonyl-[acyl-carrier protein] -> 9-methyl-3-oxo-decanoyl-ACP + acyl carrier protein + CO2  (cytoplasm)

67. 9-methyl-3-oxo-decanoyl-ACPNADP+ oxidoreductase, EC 1.1.1.100
   9-methyl-3-oxo-decanoyl-ACP + H+ + NADPH <-> 9-methyl-3-hydroxy-decanoyl-ACP + NADP+  (cytoplasm)

68. 9-methyl-3-hydroxy-decanoyl-ACP hydro-lyase, EC 4.2.1.59
   9-methyl-3-hydroxy-decanoyl-ACP -> 9-methyl-trans-dec-2-enoyl-ACP + H2O  (cytoplasm)

69. 9-methyl-trans-dec-2-enoyl-ACPNAD+ oxidoreductase (A-specific), EC 1.3.1.9
   9-methyl-trans-dec-2-enoyl-ACP + H+ + NADH -> 9-methyl-decanoyl-ACP + NAD+  (cytoplasm)

70. 9-methyl-decanoyl-ACPmalonyl-[acyl-carrier-protein] C-acyltransferase (decarboxylating), EC 2.3.1.41
   9-methyl-decanoyl-ACP + H+ + Malonyl-[acyl-carrier protein] -> 11-methyl-3-oxo-dodecanoyl-ACP + acyl carrier protein + CO2  (cytoplasm)

71. 11-methyl-3-oxo-dodecanoyl-ACPNADP+ oxidoreductase, EC 1.1.1.100
   11-methyl-3-oxo-dodecanoyl-ACP + H+ + NADPH <-> 11-methyl-3-hydroxy-dodecanoyl-ACP + NADP+  (cytoplasm)

72. 11-methyl-3-hydroxy-dodecanoyl-ACP hydro-lyase, EC 4.2.1.59
   11-methyl-3-hydroxy-dodecanoyl-ACP -> 11-methyl-trans-dodec-2-enoyl-ACP + H2O  (cytoplasm)

73. 11-methyl-trans-dodec-2-enoyl-ACPNAD+ oxidoreductase (A-specific), EC 1.3.1.9
   11-methyl-trans-dodec-2-enoyl-ACP + H+ + NADH -> 11-methyl-dodecanoyl-ACP + NAD+  (cytoplasm)

74. 4-methyl-3-oxo-hexanoyl-ACPmalonyl-[acyl-carrier-protein] C-acyltransferase (decarboxylating), EC 2.3.1.41
   2-methylbutanoyl-ACP,2-methylbutyryl-ACP + H+ + Malonyl-[acyl-carrier protein] -> 4-methyl-3-oxo-hexanoyl-ACP + acyl carrier protein + CO2  (cytoplasm)

75. 4-methyl-3-oxo-hexanoyl-ACPNADP+ oxidoreductase, EC 1.1.1.100
   4-methyl-3-oxo-hexanoyl-ACP + H+ + NADPH <-> 4-methyl-3-hydroxy-hexanoyl-ACP + NADP+  (cytoplasm)

76. 4-methyl-3-hydroxy-hexanoyl-ACP hydro-lyase, EC 4.2.1.59
   4-methyl-3-hydroxy-hexanoyl-ACP -> 4-methyl-trans-hex-2-enoyl-ACP + H2O  (cytoplasm)

77. 4mthex2eACP[c][e]:nad[c]P+ oxidoreductase (A-specific), EC 1.3.1.10
   4-methyl-trans-hex-2-enoyl-ACP + H+ + NADPH -> 4-methyl-hexanoyl-ACP + NADP+  (cytoplasm)

78. 4-methyl-hexanoyl-ACPmalonyl-[acyl-carrier-protein] C-acyltransferase (decarboxylating), EC 2.3.1.41
   4-methyl-hexanoyl-ACP + H+ + Malonyl-[acyl-carrier protein] -> 6-methyl-3-oxo-octanoyl-ACP + acyl carrier protein + CO2  (cytoplasm)

79. 6-methyl-3-oxo-octanoyl-ACPNADP+ oxidoreductase, EC 1.1.1.100
   6-methyl-3-oxo-octanoyl-ACP + H+ + NADPH <-> 6-methyl-3-hydroxy-octanoyl-ACP + NADP+  (cytoplasm)

80. 6-methyl-3-hydroxy-octanoyl-ACP hydro-lyase, EC 4.2.1.59
   6-methyl-3-hydroxy-octanoyl-ACP -> 6-methyl-trans-oct-2-enoyl-ACP + H2O  (cytoplasm)

81. 6-methyl-trans-oct-2-enoyl-ACPNAD+ oxidoreductase (A-specific), EC 1.3.1.9
   6-methyl-trans-oct-2-enoyl-ACP + H+ + NADH -> 6-methyl-octanoyl-ACP + NAD+  (cytoplasm)

82. 6-methyl-octanoyl-ACPmalonyl-[acyl-carrier-protein] C-acyltransferase (decarboxylating), EC 2.3.1.41
   6-methyl-octanoyl-ACP + H+ + Malonyl-[acyl-carrier protein] -> 8-methyl-3-oxo-decanoyl-ACP + acyl carrier protein + CO2  (cytoplasm)

83. 8-methyl-3-oxo-decanoyl-ACPNADP+ oxidoreductase, EC 1.1.1.100
   8-methyl-3-oxo-decanoyl-ACP + H+ + NADPH <-> 8-methyl-3-hydroxy-decanoyl-ACP + NADP+  (cytoplasm)

84. 8-methyl-3-hydroxy-decanoyl-ACP hydro-lyase, EC 4.2.1.59
   8-methyl-3-hydroxy-decanoyl-ACP -> 8-methyl-trans-dec-2-enoyl-ACP + H2O  (cytoplasm)

85. 8-methyl-trans-dec-2-enoyl-ACPNAD+ oxidoreductase (A-specific), EC 1.3.1.9
   8-methyl-trans-dec-2-enoyl-ACP + H+ + NADH -> 8-methyl-decanoyl-ACP + NAD+  (cytoplasm)

86. 8-methyl-decanoyl-ACPmalonyl-[acyl-carrier-protein] C-acyltransferase (decarboxylating), EC 2.3.1.41
   8-methyl-decanoyl-ACP + H+ + Malonyl-[acyl-carrier protein] -> 10-methyl-3-oxo-dodecanoyl-ACP + acyl carrier protein + CO2  (cytoplasm)

87. 10-methyl-3-oxo-dodecanoyl-ACPNADP+ oxidoreductase, EC 1.1.1.100
   10-methyl-3-oxo-dodecanoyl-ACP + H+ + NADPH <-> 10-methyl-3-hydroxy-dodecanoyl-ACP + NADP+  (cytoplasm)

88. 10-methyl-3-hydroxy-dodecanoyl-ACP hydro-lyase, EC 4.2.1.59
   10-methyl-3-hydroxy-dodecanoyl-ACP -> 10-methyl-trans-dodec-2-enoyl-ACP + H2O  (cytoplasm)

89. 10mtddec2eACP[c][e]:nad[c]P+ oxidoreductase (A-specific), EC 1.3.1.10
   10-methyl-trans-dodec-2-enoyl-ACP + H+ + NADPH -> 10-methyl-dodecanoyl-ACP + NADP+  (cytoplasm)

90. beta-ketoacyl-ACP synthase, EC 2.3.1.41
   Acetyl-ACP + H+ + Malonyl-[acyl-carrier protein] -> acyl carrier protein + Acetoacetyl-ACP + CO2  (cytoplasm)

Subsystem: Fatty acid synthesis